One subsystem of Staphylococcus_saprophyticus (RamanLab/Metabolic-Modelling-of-the-ISS-Microbiome), a genome-scale metabolic model of Staphylococcus saprophyticus: 7 reactions and 15 genes.
The model file names no subsystems; reactions are grouped by the subsystem or pathway that their identifiers have in BiGG, VMH, KEGG or MetaCyc, so a group may be only a fragment of its pathway.

reaction | equation | compartment | EC | gene rule | PMID
zinc transport via ABC system | H2O [cytosol] + ATP [cytosol] + Zn2+ [extracellular space] => ADP [cytosol] + Phosphate [cytosol] + Zn2+ [cytosol] + H+ [cytosol] | several | 3.A.1.15.-, 7.2.2.s | NCTC7666_01301 | -
ferrichrome transport via ABC system | H2O [cytosol] + ATP [cytosol] + Ferrichrome [extracellular space] => ADP [cytosol] + Phosphate [cytosol] + H+ [cytosol] + Ferrichrome [cytosol] | several | - | (NCTC7666_02049 and NCTC7666_02046 and NCTC7666_02048 and NCTC7666_02047) or NCTC7666_02136 or (NCTC7666_00756 and NCTC7666_00757) or (NCTC7666_00755 and NCTC7666_00202) | -
Mg2+-importing ATPase | H2O [cytosol] + ATP [cytosol] + Mg [extracellular space] => ADP [cytosol] + Phosphate [cytosol] + H+ [cytosol] + Mg [cytosol] | several | 3.6.3.2 | - | -
Copper-transporting ATPase | H2O [cytosol] + ATP [cytosol] + Cu2+ [cytosol] => ADP [cytosol] + Phosphate [cytosol] + Cu2+ [extracellular space] + H+ [cytosol] | several | 3.6.3.-, 3.6.3.4 | NCTC7666_02563 and NCTC7666_00317 and NCTC7666_01699 and NCTC7666_00047 | -
Inorganic phosphate transporter | Phosphate [cytosol] + H+ [cytosol] => Phosphate [extracellular space] + H+ [extracellular space] | several | 2.A.20.-.- | NCTC7666_02123 | -
ATP phosphohydrolase (ferric-ion-transporting) | H2O [cytosol] + ATP [cytosol] + fe3 [extracellular space] => ADP [cytosol] + Phosphate [cytosol] + H+ [cytosol] + fe3 [cytosol] | several | 3.6.3.30 | - | -
Mercury (Hg+2) ABC transporter | H2O [cytosol] + ATP [cytosol] + Hg2+ [cytosol] => ADP [cytosol] + Phosphate [cytosol] + H+ [cytosol] + Hg2+ [extracellular space] | several | - | NCTC7666_02563 and NCTC7666_00317 and NCTC7666_01699 and NCTC7666_00047 | -

Subsystem: Inorganic Ion Transport and Metabolism